Glutathione metabolism in Campylobacter ureolyticus DSM 20703
Subsystem of 1121102.3 (emmamglass/ProbioticsAndWomensHealth), a genome-scale metabolic model of Campylobacter ureolyticus DSM 20703. It holds 8 reactions and 6 genes.
The model file names no subsystems; reactions are grouped by the subsystem or pathway that their identifiers have in BiGG, VMH, KEGG or MetaCyc, so a group may be only a fragment of its pathway.
Gene identifiers with a prefix, such as hbl:XJ32_07415, appear to be sequence matches in KEGG and can belong to other species.

1. (5-Glutamyl)-peptide:amino-acid 5-glutamyltransferase (rxn11997_c), EC 2.3.2.2
   R-S-Glutathione + H2O ⇌ R-S-Cysteinylglycine + L-Glutamate  (cytosol)
   Genes: hbl:XJ32_07415

2. Glutathione Gamma-Glutamylaminopeptidase (rxn33431_c), EC 2.3.2.2, 3.4.19.13
   H2O + GSH ⇌ L-Glutamate + Cys-Gly  (cytosol)
   Genes: hbl:XJ32_07415

3. Glutathione:L-Amino-Acid 5-Glutamyltransferase (rxn05952_c), EC 2.3.2.2
   L-Amino acid + GSH ⇌ (5-L-Glutamyl)-L-amino acid + Cys-Gly  (cytosol)
   Genes: hbl:XJ32_07415

4. L-cysteinylglycine dipeptidase (rxn32991_c), EC 3.4.11.1, 3.4.11.2, 3.4.11.23
   H2O + Cys-Gly ⇌ L-Cysteine + Glycine  (cytosol)
   Genes: cure:CUREO_1190 or cure:CUREO_1160 or cbe:Cbei_0486

5. Cytosol Aminopeptidase (rxn31689_c), EC 3.4.11.1, 3.4.11.2, 3.4.11.23
   H2O + R-S-Cysteinylglycine ⇌ R-S-Alanine + Glycine  (cytosol)
   Genes: cure:CUREO_1190 or cure:CUREO_1160 or cbe:Cbei_0486

6. Isocitrate Dehydrogenase (Nadp+) (rxn33806_c), EC 1.1.1.42
   NADP + Isocitrate → NADPH + CO2 + 2-Oxoglutarate  (cytosol)
   Genes: cure:CUREO_0776

7. gamma-L-Glutamyl-L-cysteinyl-glycine:spermidine ligase (ADP-forming) (rxn01403_c), EC 6.3.1.8, 6.3.1.9
   GSH + Spermidine + ATP → Glutathionylspermidine + ADP + Phosphate + H+  (cytosol)
   Genes: zal:AZF00_15680

8. gamma-L-Glutamyl-L-cysteinyl-glycine:spermidine amidase (rxn01404_c), EC 3.5.1.-, 3.5.1.78
   H2O + Glutathionylspermidine ⇌ GSH + Spermidine  (cytosol)
   Genes: zal:AZF00_15680